B. uniformis H1 (complicatedZ/CGP): D-Glutamine and D-glutamate metabolism
Organism: an organism or community that the file does not name
3 reactions and 3 genes.
The model file names no subsystems; reactions are grouped by the subsystem or pathway that their identifiers have in BiGG, VMH, KEGG or MetaCyc, so a group may be only a fragment of its pathway.

1. UDP-N-acetylmuramate:L-alanine ligase (ADP-forming), EC 6.3.2.8
   ATP + L-Alanine + UDP-MurNAc => ADP + Phosphate + H+ + UDP-N-acetylmuramoyl-L-alanine  (cytosol)
   Genes: FBJFAGJM_03479

2. UDP-N-acetylmuramoyl-L-alanine:D-glutamate ligase(ADP-forming), EC 6.3.2.9
   ATP + D-Glutamate + UDP-N-acetylmuramoyl-L-alanine => ADP + Phosphate + H+ + UDP-N-acetylmuramoyl-L-alanyl-D-glutamate  (cytosol)
   Genes: FBJFAGJM_03476

3. glutamate racemase, EC 5.1.1.3
   L-Glutamate <=> D-Glutamate  (cytosol)
   Genes: FBJFAGJM_02969